Path2Models BMID000000140425: Carotenoid biosynthesis
Organism: Gramella forsetii (strain KT0803)
22 reactions and 4 genes.
The model assigns no subsystems; reactions are grouped by the KEGG pathway of their KEGG reaction, so a group may be only a fragment of its pathway. Arrows are two-way because the pipeline did not curate directions.

- H2O + lutein + NAD(+) <=> H(+) + NADH(2-) + alpha-cryptoxanthin + dioxygen in the intracellular. alpha-cryptoxanthin,NADH:oxygen 3-oxidoreductase (EC 1.14.13.129), encoded by GFO_2501. KEGG R07851.
- H2O + 3'-hydroxyechinenone + NAD(+) <=> H(+) + NADH(2-) + echinenone + dioxygen in the intracellular. echinenone,NADH:oxygen 3'-oxidoreductase (EC 1.14.13.129), encoded by GFO_2501. KEGG R07561.
- H2O + 3-hydroxyechinenone + NAD(+) <=> H(+) + NADH(2-) + echinenone + dioxygen in the intracellular. echinenone,NADH:oxygen 3-oxidoreductase (EC 1.14.13.129), encoded by GFO_2501. KEGG R07562.
- H2O + adonirubin + NAD(+) <=> H(+) + NADH(2-) + canthaxanthin + dioxygen in the intracellular. canthaxanthin,NADH:oxygen 3-oxidoreductase (EC 1.14.13.129), encoded by GFO_2501. KEGG R07568.
- H2O + astaxanthin + NAD(+) <=> H(+) + NADH(2-) + adonirubin + dioxygen in the intracellular. phoenicoxanthin,NADH:oxygen 3'-oxidoreductase (EC 1.14.13.129), encoded by GFO_2501. KEGG R07572.
- H2O + adonixanthin + NAD(+) <=> H(+) + NADH(2-) + 3'-hydroxyechinenone + dioxygen in the intracellular. 3'-hydroxyechinenone,NADH:oxygen 3-oxidoreductase (EC 1.14.13.129), encoded by GFO_2501. KEGG R07569.
- H2O + adonixanthin + NAD(+) <=> H(+) + NADH(2-) + dioxygen + 3-hydroxyechinenone in the intracellular. 3-hydroxyechinenone,NADH:oxygen 3'-oxidoreductase (EC 1.14.13.129), encoded by GFO_2501. KEGG R07570.
- H2O + zeaxanthin + NAD(+) <=> H(+) + NADH(2-) + beta-cryptoxanthin + dioxygen in the intracellular. beta-cryptoxanthin,NADH:oxygen 3'-oxidoreductase (EC 1.14.13.129), encoded by GFO_2501. KEGG R07559.
- beta-cryptoxanthin + H2O + NAD(+) <=> H(+) + NADH(2-) + dioxygen + all-trans-beta-carotene in the intracellular. beta-carotene,NADH:oxygen 3-oxidoreductase (EC 1.14.13.129), encoded by GFO_2501. KEGG R07558.
- all-trans-beta-carotene <=> gamma-carotene in the intracellular. carotenoid beta-end group lyase (decyclizing) (EC 5.5.1.19), encoded by GFO_2502. KEGG R03824.
- lycopene <=> gamma-carotene in the intracellular. carotenoid beta-end group lyase (decyclizing) (EC 5.5.1.19), encoded by GFO_2502. KEGG R05341.
- H2O + NAD(+) + zeinoxanthin <=> H(+) + NADH(2-) + alpha-carotene + dioxygen in the intracellular. alpha-carotene,NADH:oxygen 3-oxidoreductase (EC 1.14.13.129), encoded by GFO_2501. KEGG R07530.
- delta-carotene <=> alpha-carotene in the intracellular. carotenoid beta-end group lyase (decyclizing) (EC 5.5.1.-, 5.5.1.19), encoded by GFO_2502. KEGG R06962.
- 2 H2O + lycopene + an oxidized electron acceptor <=> AH2 + dioxygen + neurosporene in the intracellular. Neurosporene, hydrogen-donor:oxygen oxidoreductase (EC 1.3.5.6, 1.3.99.26, 1.3.99.30, 1.3.99.31), encoded by GFO_2499. KEGG R04800.
- 15-cis-phytoene + an oxidized electron acceptor <=> all-trans-phytofluene + AH2 in the intracellular. 15-cis-phytoene:acceptor oxidoreductase (EC 1.3.99.-, 1.3.99.28, 1.3.99.29, 1.3.99.30, 1.3.99.31), encoded by GFO_2499. KEGG R09692.
- all-trans-zeta-carotene + AH2 <=> all-trans-phytofluene + an oxidized electron acceptor in the intracellular. 15-cis-phytoene:acceptor oxidoreductase (EC 1.3.5.5, 1.3.99.-, 1.3.99.28, 1.3.99.29, 1.3.99.30, 1.3.99.31), encoded by GFO_2499. KEGG R04787.
- 2 H2O + an oxidized electron acceptor + neurosporene <=> all-trans-zeta-carotene + AH2 + dioxygen in the intracellular. zeta-Carotene, hydrogen-donor:oxygen oxidoreductase (EC 1.3.5.6, 1.3.99.26, 1.3.99.28, 1.3.99.30, 1.3.99.31), encoded by GFO_2499. KEGG R04798.
- neurosporene <=> beta-zeacarotene in the intracellular. carotenoid beta-end group lyase (decyclizing) (EC 5.5.1.-, 5.5.1.19), encoded by GFO_2502. KEGG R04801.
- beta-zeacarotene <=> 7,8-Dihydro-beta-carotene in the intracellular. carotenoid beta-end group lyase (decyclizing) (EC 5.5.1.19), encoded by GFO_2502. KEGG R07856.
- 2 Geranylgeranyl diphosphate <=> diphosphate(3-) + (1R,2R,3R)-prephytoene diphosphate in the intracellular. Geranylgeranyl-diphosphate:geranylgeranyl-diphosphate geranylgeranyltransferase (EC 2.5.1.32, 2.5.1.99), no gene assigned. KEGG R02065.
- diphosphate(3-) + all-trans-phytoene <=> (1R,2R,3R)-prephytoene diphosphate in the intracellular. prephytoene diphosphate:geranylgeranyl-diphosphate geranylgeranyltransferase (EC 2.5.1.32, 2.5.1.99), encoded by MetaCyc_GI79_2500_MONOMER. KEGG R07270.
- diphosphate(3-) + 15-cis-phytoene <=> (1R,2R,3R)-prephytoene diphosphate in the intracellular. prephytoene diphosphate:geranylgeranyl-diphosphate geranylgeranyltransferase (EC 2.5.1.32), no gene assigned. KEGG R04218.

Genes: GFO_2502, GFO_2501, GFO_2499, MetaCyc_GI79_2500_MONOMER